AGORA2 Escherichia coli KTE100: Pentose and glucuronate interconversions
Organism: Escherichia coli KTE100
29 reactions and 47 genes.

1. 2-dehydro-3-deoxy-D-pentonate aldolase (2DDPENGAL)
   2-Dehydro-3-deoxy-L-pentonate ⇌ glycolaldehyde + Pyruvate  (cytosol)
   Genes: WP_001198722.1

2. 2-Dehydro-3-deoxy-D-fuconate glycolaldehyde (DHDOFGA)
   2-Dehydro-3-deoxy-D-fuconate ⇌ (R)-lactaldehyde + Pyruvate  (cytosol)
   Genes: WP_001198722.1

3. lacaldehyde reductase (R-propane-1,2-diol forming) (LCARR), EC 1.1.1.77
   H+ + (R)-lactaldehyde + NADH ⇌ (R)-propane-1,2-diol + NAD+  (cytosol)
   Genes: A1WK_RS05990 or WP_000013603.1

4. arabinose-5-phosphate isomerase (A5PISO), EC 5.3.1.13
   D-ribulose 5-phosphate(2-) ⇌ D-Arabinose 5-phosphate  (cytosol)
   Genes: A1WK_RS03860 or A1WK_RS05780

5. ATP:D-arabinose 5-phosphotransferase (ARABDPT)
   D-Arabinose + ATP ⇌ ADP + D-Arabinose 5-phosphate + H+  (cytosol)
   Genes: A1WK_RS01235

6. altronate hydrolase (ALTRH), EC 4.2.1.7
   D-Altronate → 2-Dehydro-3-deoxy-D-gluconate + H2O  (cytosol)
   Genes: A1WK_RS04365 or WP_001199352.1

7. 2-dehydro-3-deoxygluconokinase (DDGLK), EC 2.7.1.178, 2.7.1.45
   2-Dehydro-3-deoxy-D-gluconate + ATP → 2-Dehydro-3-deoxy-D-gluconate 6-phosphate + ADP + H+  (cytosol)
   Genes: A1WK_RS02110

8. 2-deoxy-D-gluconate 3-dehydrogenase (DGC3D2)
   2-Dehydro-3-deoxy-D-gluconate + NAD+ ⇌ 2,5-Diketo-3-deoxy-D-gluconate + H+ + NADH  (cytosol)
   Genes: A1WK_RS05785 or WP_000603504.1

9. L-arabinose isomerase (ARAI), EC 5.3.1.4
   L-arabinose ⇌ L-Ribulose  (cytosol)
   Genes: (A1WK_RS20800 or WP_000151742.1) or (A1WK_RS10110 or A1WK_RS10035 or A1WK_RS12515 or WP_001170674.1)

10. 2-deoxy-D-gluconate 3-dehydrogenase (DOGDH)
   2-Deoxy-D-gluconate + NAD+ ⇌ 3-Dehydro-2-deoxy-D-gluconate + H+ + NADH  (cytosol)
   Genes: A1WK_RS05785

11. D ribose aldose ketose isomerase (DRIBI)
   D-ribose ⇌ D-ribulose  (cytosol)
   Genes: A1WK_RS14175

12. L-Galactono-1,4-lactone:oxygen 3-oxidoreductase (GLACOR)
   L-Galactono-1,4-lactone + O2 ⇌ L-ascorbate + Hydrogen peroxide + H+  (cytosol)
   Genes: WP_000853959.1

13. D-Galactono-1,4-lactone hydroxyacylhydrolase (GLHAH)
   gamma-D-Galactonolactone + H2O ⇌ D-Galactonate + H+  (cytosol)
   Genes: WP_000635545.1

14. ATP:D-galacturonate 1-phosphotransferase (GLRNTPT)
   ATP + D-Galacturonate ⇌ ADP + D-Galacturonate 1-phosphate  (cytosol)
   Genes: WP_001295424.1

15. glucuronate isomerase (D-glucuronate) (GUI1), EC 5.3.1.12
   D-glucuronate ⇌ D-Fructuronate  (cytosol)
   Genes: A1WK_RS04360 or WP_000187442.1

16. Mannonate oxidoreductase (MANAO), EC 1.1.1.57
   D-Mannonate + NAD+ ⇌ D-Fructuronate + H+ + NADH  (cytosol)
   Genes: (WP_000527778.1 or A1WK_RS12880 or A1WK_RS21430) or WP_000208224.1

17. glucuronate isomerase (D-galacturonate) (GUI2), EC 5.3.1.12
   D-Galacturonate ⇌ D-Tagaturonate  (cytosol)
   Genes: A1WK_RS04360 or WP_000187442.1

18. tagaturonate reductase (TAGURr), EC 1.1.1.58
   D-Altronate + NAD+ ⇌ H+ + NADH + D-Tagaturonate  (cytosol)
   Genes: A1WK_RS13000 or WP_000854633.1

19. 3-keto-L-gulonate 6-phosphate decarboxylase (KG6PDC), EC 4.1.1.85
   3-keto-L-gulonate-6-phosphate + H+ → CO2 + L-Xylulose 5-phosphate  (cytosol)
   Genes: A1WK_RS21895

20. L-ribulose-5-phosphate 3-epimerase (RB5PE), EC 5.1.3.22, 5.-.-.-
   L-Ribulose 5-phosphate ⇌ L-Xylulose 5-phosphate  (cytosol)
   Genes: 1182699.3.4541_38.peg

21. D-mannonate hydrolyase (MNNH), EC 4.2.1.8
   D-Mannonate → 2-Dehydro-3-deoxy-D-gluconate + H2O  (cytosol)
   Genes: A1WK_RS21435 or WP_000438591.1

22. ATP:D-ribulose-5-phosphate 1-phosphotransferase (PRKIN), EC 2.7.1.19
   ATP + D-ribulose 5-phosphate(2-) ⇌ ADP + H+ + D-Ribulose 1,5-bisphosphate  (cytosol)
   Genes: WP_001274680.1 or A1WK_RS21150

23. L-ribulose-phosphate 4-epimerase (RBP4E), EC 5.1.3.4
   L-Ribulose 5-phosphate ⇌ D-xylulose 5-phosphate(2-)  (cytosol)
   Genes: A1WK_RS20805 or WP_001170831.1 or WP_000888665.1

24. Rhamnulokinase (RMK2), EC 2.7.1.5
   ATP + L-xylulose ⇌ ADP + H+ + L-Xylulose 1-phosphate  (cytosol)
   Genes: WP_000144032.1 or A1WK_RS24000

25. UDP-glucose 4,6-hydro-lyase (UDP-4-dehydro-6-deoxy-D-glucose-forming) (UDPG46HL)
   UDPglucose ⇌ H2O + UDP-4-dehydro-6-deoxy-D-glucose  (cytosol)
   Genes: WP_000438591.1 or A1WK_RS21435

26. UDPglucoseNAD+ oxidoreductase (UDPGDr), EC 1.1.1.22
   H2O + 2 NAD+ + UDPglucose ⇌ 3 H+ + 2 NADH + UDP-D-glucuronate  (cytosol)
   Genes: A1WK_RS10130 or WP_016243674.1

27. xylose isomerase (XYLI1), EC 5.3.1.5
   aldehydo-D-xylose ⇌ D-xylulose  (cytosol)
   Genes: (A1WK_RS01910 or WP_001149592.1) or (A1WK_RS23205 or WP_000789986.1)

28. 3-Dehydro-L-gulonate:NAD+ 2-oxidoreductase (3DGUR), EC 1.1.1.130
   3-dehydro-L-gulonate + NADP+ ⇌ (4R,5S)-4,5,6-trihydroxy-2,3-dioxohexanoate + H+ + NADPH  (cytosol)
   Genes: A1WK_RS01860 or A1WK_RS01860

29. 2,3 dioxo-L-gulonate reductase (DOGULNR), EC 1.1.1.-
   (4R,5S)-4,5,6-trihydroxy-2,3-dioxohexanoate + H+ + NADH → 3-dehydro-L-gulonate + NAD+  (cytosol)
   Genes: A1WK_RS01860 or A1WK_RS01860